Biotin metabolism in Pseudomonas monteilii QM
Subsystem of AGORA2 Pseudomonas monteilii QM, a genome-scale metabolic model of Pseudomonas monteilii QM, version 2.01. It holds 18 reactions and 17 genes.
Reactions are grouped by the subsystem they have in other AGORA2 strains.

reaction | equation | compartment | EC | gene rule | PMID
AOXSr: 8-amino-7-oxononanoate synthase | L-alanine + H+ + Pimeloyl-CoA <=> 8-Amino-7-oxononanoate + CO2 + CoA | cytoplasm | 2.3.1.47 | g.24403.CDS.3643 | -
AMAOTr: adenosylmethionine-8-amino-7-oxononanoate transaminase | 8-Amino-7-oxononanoate + S-Adenosyl-L-methionine <=> S-Adenosyl-4-methylthio-2-oxobutanoate + 7,8-Diaminononanoate | cytoplasm | 2.6.1.62 | 1123524.3.peg.1406 or 1123524.3.peg.1609 or 1123524.3.peg.3827 or 1123524.3.peg.4200 | -
DBTS: dethiobiotin synthase | ATP + CO2 + 7,8-Diaminononanoate => ADP + Dethiobiotin + 3 H+ + phosphate | cytoplasm | 6.3.3.3 | 1123524.3.peg.3791 | -
BTS4: Biotin synthase | S-Adenosyl-L-methionine + Dethiobiotin + Sulfur => Biotin + 5-Deoxyadenosine + H+ + L-methionine | cytoplasm | 2.8.1.6 | 1123524.3.peg.3787 | -
AOXSr2: 8-amino-7-oxononanoate synthase (pimeloyl-ACP) | L-alanine + H+ + Pimeloyl-ACP <=> 8-Amino-7-oxononanoate + acyl carrier protein + CO2 | cytoplasm | 2.3.1.47 | 1123524.3.peg.3788 | -
BACCLi: biotin-[acetyl-CoA-carboxylase] ligase, irreversible | Biotinyl-5-AMP + Diphosphate => ATP + Biotin + H+ | cytoplasm | 6.2.1.11, 6.3.4.9, 6.3.4.10, 6.3.4.11, 6.3.4.15 | g.24403.CDS.5095 or g.24403.CDS.4333 | -
BTNCLi: biotin-carboxyl-carrier-protein:carbon-dioxide ligase (ADP-forming) | Holocarboxylase (biotin covalent bound to Lys residue of apoC) + ATP + Bicarbonate => ADP + Carboxybiotin-carboxyl-carrier protein + H+ + phosphate | cytoplasm | - | g.24403.CDS.5095 and g.24403.CDS.4332 and g.24403.CDS.5095 and g.24403.CDS.4462 | -
BTND1: Biotinidase (Biotin) | Biocytin + H2O => Biotin + L-lysine | cytoplasm | 3.5.1.12 | g.24403.CDS.3054 or g.24403.CDS.1494 | -
MALCOAMT: Malonyl-CoA methyltransferase BioC | S-Adenosyl-L-methionine + Malonyl-CoA => S-Adenosyl-L-homocysteine + Malonyl-CoA methyl ester | cytoplasm | 2.1.1.197 | - | -
MALCOACD: Malonyl-CoA condensation catalyzed by FabH | H+ + Malonyl-[acyl-carrier protein] + Malonyl-CoA methyl ester => 3-ketoglutaryl-ACP methyl ester + CO2 + CoA | cytoplasm | - | 1123524.3.peg.3790 | -
3OAACPR1: 3-ketoacyl-ACP-reductase (FabG) | 3-ketoglutaryl-ACP methyl ester + H+ + NADPH => 3-hydroxyglutaryl-ACP methyl ester + NADP+ | cytoplasm | - | 1123524.3.peg.3790 | -
3HACPR1: 3-hydroxyacyl-ACP-dehydratase (FabZ) | 3-hydroxyglutaryl-ACP methyl ester => Enoylglutaryl-ACP methyl ester + H2O | cytoplasm | - | 1123524.3.peg.3790 | -
EACPR1: Enoyl-ACP-reductase (FabI) | Enoylglutaryl-ACP methyl ester + H+ + NADPH => Glutaryl-ACP methyl ester + NADP+ | cytoplasm | - | 1123524.3.peg.3790 | -
GACPCD: Glutaryl-ACP condensation catalyzed by FabB or FabF | Glutaryl-ACP methyl ester + H+ + Malonyl-[acyl-carrier protein] => 3-ketopimeloyl-ACP methyl ester + acyl carrier protein + CO2 | cytoplasm | - | 1123524.3.peg.3790 | -
3OAACPR2: 3-ketoacyl-ACP-reductase (FabG) | 3-ketopimeloyl-ACP methyl ester + H+ + NADPH => 3-hydroxypimeloyl-ACP methyl ester + NADP+ | cytoplasm | - | 1123524.3.peg.3790 | -
3HACPR2: 3-hydroxyacyl-ACP-dehydratase (FabZ) | 3-hydroxypimeloyl-ACP methyl ester => Enoylpimeloyl-ACP methyl ester + H2O | cytoplasm | - | 1123524.3.peg.3790 | -
EACPR2: Enoyl-ACP-reductase (FabI) | Enoylpimeloyl-ACP methyl ester + H+ + NADPH => NADP+ + Pimeloyl-ACP methyl ester | cytoplasm | - | 1123524.3.peg.3790 | -
PMACPME: Cleavage of ester from pimeloyl-ACP methyl ester (BioH) | H2O + Pimeloyl-ACP methyl ester => H+ + methanol + Pimeloyl-ACP | cytoplasm | 3.1.1.85 | 1123524.3.peg.3528 or 1123524.3.peg.3789 | -

Genes: 1123524.3.peg.3790, 1123524.3.peg.1406, 1123524.3.peg.1609, 1123524.3.peg.3827, 1123524.3.peg.4200, g.24403.CDS.3643, 1123524.3.peg.3788, g.24403.CDS.5095, g.24403.CDS.4333, g.24403.CDS.4332, g.24403.CDS.4462, g.24403.CDS.3054, g.24403.CDS.1494, 1123524.3.peg.3787, 1123524.3.peg.3791, 1123524.3.peg.3528, 1123524.3.peg.3789